One subsystem of Generic genome-scale metabolic model of Homo sapiens (QuantitativeBiology/ai-hackathon-humangem), a genome-scale metabolic model of Homo sapiens: 131 reactions and 6 genes.

1. Acetyl-CoA:carnitine O-acetyltransferase, EC 2.3.1.7
   CoA + O-acetylcarnitine <-> acetyl-CoA + L-carnitine  (endoplasmic reticulum)
   Genes: CRAT
   Evidence: PMID 14598172, 2351134, 6361812, 8132483
   Rhea 21136; KEGG R02396; MetaNetX MNXR190198

2. solute carrier (L-carnitine)
   L-carnitine [cytosol] + O-acetylcarnitine [endoplasmic reticulum] <-> L-carnitine [endoplasmic reticulum] + O-acetylcarnitine [cytosol]
   Genes: SLC22A5
   Evidence: PMID 14598172, 18406340, 6361812, 8132483, 1735445, 1988962, 2351134, 2355017, 7892212
   MetaNetX MNXR96898

3. solute carrier (L-carnitine)
   L-carnitine [cytosol] + malonyl-carnitine [endoplasmic reticulum] <-> L-carnitine [endoplasmic reticulum] + malonyl-carnitine [cytosol]
   Genes: SLC25A20
   Evidence: PMID 14598172, 18406340, 6361812, 8132483, 1735445, 1988962, 2351134, 2355017, 7892212
   MetaNetX MNXR105420

4. palmitoyl-CoA:L-carnitine O-palmitoyltransferase, EC 2.3.1.7
   CoA + malonyl-carnitine <-> L-carnitine + malonyl-CoA  (endoplasmic reticulum)
   Genes: CRAT
   Evidence: PMID 1735445, 1988962, 2355017, 6361812, 7892212
   MetaNetX MNXR157400

5. solute carrier (dodecanoylcarnitine)
   dodecanoylcarnitine [endoplasmic reticulum] + L-carnitine [cytosol] <-> dodecanoylcarnitine [cytosol] + L-carnitine [endoplasmic reticulum]
   Genes: SLC22A5
   MetaNetX MNXR158542

6. carnitine O-acetyltransferase (dodecanoylcarnitine), EC 2.3.1.7
   CoA + dodecanoylcarnitine <-> lauroyl-CoA + L-carnitine  (endoplasmic reticulum)
   Genes: CRAT
   MetaNetX MNXR190348

7. solute carrier (L-carnitine)
   L-carnitine [cytosol] + tridecanoylcarnitine [endoplasmic reticulum] <-> L-carnitine [endoplasmic reticulum] + tridecanoylcarnitine [cytosol]
   Genes: SLC22A5

8. carnitine O-acetyltransferase (tridecanoylcarnitine), EC 2.3.1.7
   CoA + tridecanoylcarnitine <-> L-carnitine + tridecanoyl-CoA  (endoplasmic reticulum)
   Genes: CRAT

9. solute carrier (L-carnitine)
   L-carnitine [cytosol] + tetradecanoylcarnitine [endoplasmic reticulum] <-> L-carnitine [endoplasmic reticulum] + tetradecanoylcarnitine [cytosol]
   Genes: SLC22A5
   MetaNetX MNXR155030

10. carnitine O-acetyltransferase (tetradecanoylcarnitine), EC 2.3.1.7
   CoA + tetradecanoylcarnitine <-> L-carnitine + myristoyl-CoA  (endoplasmic reticulum)
   Genes: CRAT
   MetaNetX MNXR189492

11. solute carrier (L-carnitine)
   L-carnitine [cytosol] + tetradecenoylcarnitine(5) [endoplasmic reticulum] <-> L-carnitine [endoplasmic reticulum] + tetradecenoylcarnitine(5) [cytosol]
   Genes: SLC22A5

12. carnitine O-acetyltransferase ((9E)-tetradecenoyl-CoA), EC 2.3.1.7
   (9E)-tetradecenoyl-CoA + L-carnitine <-> CoA + tetradecenoylcarnitine(5)  (endoplasmic reticulum)
   Genes: CRAT

13. solute carrier (L-carnitine)
   L-carnitine [cytosol] + tetradecenoylcarnitine(7) [endoplasmic reticulum] <-> L-carnitine [endoplasmic reticulum] + tetradecenoylcarnitine(7) [cytosol]
   Genes: SLC22A5

14. carnitine O-acetyltransferase ((7Z)-tetradecenoyl-CoA), EC 2.3.1.7
   (7Z)-tetradecenoyl-CoA + L-carnitine <-> CoA + tetradecenoylcarnitine(7)  (endoplasmic reticulum)
   Genes: CRAT

15. solute carrier (L-carnitine)
   L-carnitine [cytosol] + tetradecenoylcarnitine(9) [endoplasmic reticulum] <-> L-carnitine [endoplasmic reticulum] + tetradecenoylcarnitine(9) [cytosol]
   Genes: SLC22A5

16. carnitine O-acetyltransferase (5-tetradecenoyl-CoA), EC 2.3.1.7
   5-tetradecenoyl-CoA + L-carnitine <-> CoA + tetradecenoylcarnitine(9)  (endoplasmic reticulum)
   Genes: CRAT

17. solute carrier (L-carnitine)
   L-carnitine [cytosol] + pentadecanoylcarnitine [endoplasmic reticulum] <-> L-carnitine [endoplasmic reticulum] + pentadecanoylcarnitine [cytosol]
   Genes: SLC22A5

18. carnitine O-acetyltransferase (pentadecanoylcarnitine), EC 2.3.1.7
   CoA + pentadecanoylcarnitine <-> L-carnitine + pentadecanoyl-CoA  (endoplasmic reticulum)
   Genes: CRAT

19. solute carrier (L-carnitine)
   L-carnitine [cytosol] + L-palmitoylcarnitine [endoplasmic reticulum] <-> L-carnitine [endoplasmic reticulum] + L-palmitoylcarnitine [cytosol]
   Genes: SLC22A5
   Evidence: PMID 14598172, 18406340, 6361812, 8132483, 1735445, 1988962, 2351134, 2355017, 7892212, 9399886
   MetaNetX MNXR105417

20. palmitoyl-CoA:L-carnitine O-palmitoyltransferase, EC 2.3.1.7
   CoA + L-palmitoylcarnitine <-> L-carnitine + palmitoyl-CoA  (endoplasmic reticulum)
   Genes: CRAT
   Evidence: PMID 1735445, 1988962, 2355017, 6361812, 7892212, 7711730
   Rhea 12661; KEGG R01923; MetaNetX MNXR190744

21. solute carrier (hexadecenoylcarnitine(9))
   hexadecenoylcarnitine(9) [endoplasmic reticulum] + L-carnitine [cytosol] <-> hexadecenoylcarnitine(9) [cytosol] + L-carnitine [endoplasmic reticulum]
   Genes: SLC22A5
   MetaNetX MNXR158548

22. carnitine O-acetyltransferase (7-hexadecenoyl-CoA), EC 2.3.1.7
   7-hexadecenoyl-CoA + L-carnitine <-> CoA + hexadecenoylcarnitine(9)  (endoplasmic reticulum)
   Genes: CRAT
   MetaNetX MNXR158547

23. solute carrier (L-carnitine)
   L-carnitine [cytosol] + palmitoleoyl-carnitine [endoplasmic reticulum] <-> L-carnitine [endoplasmic reticulum] + palmitoleoyl-carnitine [cytosol]
   Genes: SLC22A5
   Evidence: PMID 14598172, 18406340, 6361812, 8132483, 1735445, 1988962, 2351134, 2355017, 7892212
   MetaNetX MNXR105418

24. palmitoyl-CoA:L-carnitine O-palmitoyltransferase, EC 2.3.1.7
   CoA + palmitoleoyl-carnitine <-> L-carnitine + palmitoleoyl-CoA  (endoplasmic reticulum)
   Genes: CRAT
   Evidence: PMID 1735445, 1988962, 2355017, 6361812, 7892212
   MetaNetX MNXR96387

25. solute carrier (heptadecanoylcarnitine)
   heptadecanoylcarnitine [endoplasmic reticulum] + L-carnitine [cytosol] <-> heptadecanoylcarnitine [cytosol] + L-carnitine [endoplasmic reticulum]
   Genes: SLC22A5
   MetaNetX MNXR158549

26. carnitine O-acetyltransferase (heptadecanoylcarnitine), EC 2.3.1.7
   CoA + heptadecanoylcarnitine <-> heptadecanoyl-CoA + L-carnitine  (endoplasmic reticulum)
   Genes: CRAT
   MetaNetX MNXR100686

27. solute carrier (heptadecenoylcarnitine(7))
   heptadecenoylcarnitine(7) [endoplasmic reticulum] + L-carnitine [cytosol] <-> heptadecenoylcarnitine(7) [cytosol] + L-carnitine [endoplasmic reticulum]
   Genes: SLC22A5

28. carnitine O-acetyltransferase ((10Z)-heptadecenoyl-CoA), EC 2.3.1.7
   (10Z)-heptadecenoyl-CoA + L-carnitine <-> CoA + heptadecenoylcarnitine(7)  (endoplasmic reticulum)
   Genes: CRAT

29. solute carrier (heptadecenoylcarnitine(8))
   heptadecenoylcarnitine(8) [endoplasmic reticulum] + L-carnitine [cytosol] <-> heptadecenoylcarnitine(8) [cytosol] + L-carnitine [endoplasmic reticulum]
   Genes: SLC22A5

30. carnitine O-acetyltransferase (9-heptadecenoyl-CoA), EC 2.3.1.7
   9-heptadecenoyl-CoA + L-carnitine <-> CoA + heptadecenoylcarnitine(8)  (endoplasmic reticulum)
   Genes: CRAT

31. solute carrier (L-carnitine)
   L-carnitine [cytosol] + stearoylcarnitine [endoplasmic reticulum] <-> L-carnitine [endoplasmic reticulum] + stearoylcarnitine [cytosol]
   Genes: SLC22A5

32. carnitine O-acetyltransferase (stearoylcarnitine), EC 2.3.1.7
   CoA + stearoylcarnitine <-> L-carnitine + stearoyl-CoA  (endoplasmic reticulum)
   Genes: CRAT

33. solute carrier (L-carnitine)
   L-carnitine [cytosol] + octadecenoylcarnitine(5) [endoplasmic reticulum] <-> L-carnitine [endoplasmic reticulum] + octadecenoylcarnitine(5) [cytosol]
   Genes: SLC22A5

34. carnitine O-acetyltransferase ((13Z)-octadecenoyl-CoA), EC 2.3.1.7
   (13Z)-octadecenoyl-CoA + L-carnitine <-> CoA + octadecenoylcarnitine(5)  (endoplasmic reticulum)
   Genes: CRAT

35. solute carrier (L-carnitine)
   L-carnitine [cytosol] + (11Z)-octadecenoylcarnitine [endoplasmic reticulum] <-> L-carnitine [endoplasmic reticulum] + (11Z)-octadecenoylcarnitine [cytosol]
   Genes: SLC22A5

36. carnitine O-acetyltransferase (octadecenoylcarnitine(7)), EC 2.3.1.7
   CoA + (11Z)-octadecenoylcarnitine <-> cis-vaccenoyl-CoA + L-carnitine  (endoplasmic reticulum)
   Genes: CRAT

37. solute carrier (L-carnitine)
   L-carnitine [endoplasmic reticulum] + L-oleoylcarnitine [cytosol] -> L-carnitine [cytosol] + L-oleoylcarnitine [endoplasmic reticulum]
   Genes: SLC22A5
   Evidence: PMID 14598172, 18406340, 6361812, 8132483, 1735445, 1988962, 2351134, 2355017, 7892212

38. solute carrier (L-carnitine)
   L-carnitine [cytosol] + (7Z)-octadecenoylcarnitine [endoplasmic reticulum] <-> L-carnitine [endoplasmic reticulum] + (7Z)-octadecenoylcarnitine [cytosol]
   Genes: SLC22A5

39. carnitine O-acetyltransferase (L-oleoylcarnitine), EC 2.3.1.7
   CoA + L-oleoylcarnitine <-> L-carnitine + oleoyl-CoA  (endoplasmic reticulum)
   Genes: CRAT
   Evidence: PMID 1735445, 1988962, 2355017, 6361812, 7892212

40. solute carrier ((9E)-octadecenoylcarnitine)
   (9E)-octadecenoylcarnitine [cytosol] + L-carnitine [endoplasmic reticulum] -> (9E)-octadecenoylcarnitine [endoplasmic reticulum] + L-carnitine [cytosol]
   Genes: SLC22A5
   MetaNetX MNXR158557

41. carnitine O-acetyltransferase ((9E)-octadecenoylcarnitine), EC 2.3.1.7
   (9E)-octadecenoylcarnitine + CoA -> (9E)-octadecenoyl-CoA + L-carnitine  (endoplasmic reticulum)
   Genes: CRAT

42. carnitine O-acetyltransferase ((7Z)-octadecenoyl-CoA), EC 2.3.1.7
   (7Z)-octadecenoyl-CoA + L-carnitine <-> CoA + (7Z)-octadecenoylcarnitine  (endoplasmic reticulum)
   Genes: CRAT

43. solute carrier ((6Z,9Z)-octadecadienoylcarnitine)
   (6Z,9Z)-octadecadienoylcarnitine [cytosol] + L-carnitine [endoplasmic reticulum] -> (6Z,9Z)-octadecadienoylcarnitine [endoplasmic reticulum] + L-carnitine [cytosol]
   Genes: SLC22A5
   MetaNetX MNXR158560

44. carnitine O-acetyltransferase ((6Z,9Z)-octadecadienoylcarnitine), EC 2.3.1.7
   (6Z,9Z)-octadecadienoylcarnitine + CoA -> (6Z,9Z)-octadecadienoyl-CoA + L-carnitine  (endoplasmic reticulum)
   Genes: CRAT

45. solute carrier (L-carnitine)
   L-carnitine [cytosol] + nonadecanoylcarnitine [endoplasmic reticulum] <-> L-carnitine [endoplasmic reticulum] + nonadecanoylcarnitine [cytosol]
   Genes: SLC22A5

46. carnitine O-acetyltransferase (nonadecanoylcarnitine), EC 2.3.1.7
   CoA + nonadecanoylcarnitine <-> L-carnitine + nonadecanoyl-CoA  (endoplasmic reticulum)
   Genes: CRAT

47. solute carrier (eicosanoylcarnitine)
   eicosanoylcarnitine [endoplasmic reticulum] + L-carnitine [cytosol] <-> eicosanoylcarnitine [cytosol] + L-carnitine [endoplasmic reticulum]
   Genes: SLC22A5

48. carnitine O-acetyltransferase (eicosanoylcarnitine), EC 2.3.1.7
   CoA + eicosanoylcarnitine <-> eicosanoyl-CoA + L-carnitine  (endoplasmic reticulum)
   Genes: CRAT

49. solute carrier (eicosenoylcarnitine(9))
   eicosenoylcarnitine(9) [endoplasmic reticulum] + L-carnitine [cytosol] <-> eicosenoylcarnitine(9) [cytosol] + L-carnitine [endoplasmic reticulum]
   Genes: SLC22A5

50. carnitine O-acetyltransferase ((11Z)-eicosenoyl-CoA), EC 2.3.1.7
   (11Z)-eicosenoyl-CoA + L-carnitine <-> CoA + eicosenoylcarnitine(9)  (endoplasmic reticulum)
   Genes: CRAT

51. solute carrier (eicosenoylcarnitine(11))
   eicosenoylcarnitine(11) [endoplasmic reticulum] + L-carnitine [cytosol] <-> eicosenoylcarnitine(11) [cytosol] + L-carnitine [endoplasmic reticulum]
   Genes: SLC22A5

52. carnitine O-acetyltransferase (9-eicosenoyl-CoA), EC 2.3.1.7
   9-eicosenoyl-CoA + L-carnitine <-> CoA + eicosenoylcarnitine(11)  (endoplasmic reticulum)
   Genes: CRAT

53. solute carrier (eicosenoylcarnitine(7))
   eicosenoylcarnitine(7) [endoplasmic reticulum] + L-carnitine [cytosol] <-> eicosenoylcarnitine(7) [cytosol] + L-carnitine [endoplasmic reticulum]
   Genes: SLC22A5

54. carnitine O-acetyltransferase ((13Z)-eicosenoyl-CoA), EC 2.3.1.7
   (13Z)-eicosenoyl-CoA + L-carnitine <-> CoA + eicosenoylcarnitine(7)  (endoplasmic reticulum)
   Genes: CRAT

55. solute carrier ((8Z,11Z)-eicosadienoylcarnitine)
   (8Z,11Z)-eicosadienoylcarnitine [cytosol] + L-carnitine [endoplasmic reticulum] <-> (8Z,11Z)-eicosadienoylcarnitine [endoplasmic reticulum] + L-carnitine [cytosol]
   Genes: SLC22A5

56. carnitine O-acetyltransferase ((8Z,11Z)-eicosadienoyl-CoA), EC 2.3.1.7
   (8Z,11Z)-eicosadienoyl-CoA + L-carnitine <-> (8Z,11Z)-eicosadienoylcarnitine + CoA  (endoplasmic reticulum)
   Genes: CRAT

57. solute carrier ((5Z,8Z,11Z)-eicosatrienoylcarnitine)
   (5Z,8Z,11Z)-eicosatrienoylcarnitine [cytosol] + L-carnitine [endoplasmic reticulum] <-> (5Z,8Z,11Z)-eicosatrienoylcarnitine [endoplasmic reticulum] + L-carnitine [cytosol]
   Genes: SLC22A5

58. carnitine O-acetyltransferase ((5Z,8Z,11Z)-eicosatrienoyl-CoA), EC 2.3.1.7
   (5Z,8Z,11Z)-eicosatrienoyl-CoA + L-carnitine <-> (5Z,8Z,11Z)-eicosatrienoylcarnitine + CoA  (endoplasmic reticulum)
   Genes: CRAT

59. solute carrier (heneicosanoylcarnitine)
   heneicosanoylcarnitine [endoplasmic reticulum] + L-carnitine [cytosol] <-> heneicosanoylcarnitine [cytosol] + L-carnitine [endoplasmic reticulum]
   Genes: SLC22A5
   MetaNetX MNXR158575

60. carnitine O-acetyltransferase (heneicosanoylcarnitine), EC 2.3.1.7
   CoA + heneicosanoylcarnitine <-> heneicosanoyl-CoA + L-carnitine  (endoplasmic reticulum)
   Genes: CRAT
   MetaNetX MNXR158574

61. solute carrier (docosanoylcarnitine)
   docosanoylcarnitine [endoplasmic reticulum] + L-carnitine [cytosol] <-> docosanoylcarnitine [cytosol] + L-carnitine [endoplasmic reticulum]
   Genes: SLC22A5
   MetaNetX MNXR158577

62. carnitine O-acetyltransferase (docosanoylcarnitine), EC 2.3.1.7
   CoA + docosanoylcarnitine <-> docosanoyl-CoA + L-carnitine  (endoplasmic reticulum)
   Genes: CRAT
   MetaNetX MNXR158576

63. solute carrier (docosenoylcarnitine)
   docosenoylcarnitine [endoplasmic reticulum] + L-carnitine [cytosol] <-> docosenoylcarnitine [cytosol] + L-carnitine [endoplasmic reticulum]
   Genes: SLC22A5

64. carnitine O-acetyltransferase ((13Z)-docosenoyl-CoA), EC 2.3.1.7
   (13Z)-docosenoyl-CoA + L-carnitine <-> CoA + docosenoylcarnitine  (endoplasmic reticulum)
   Genes: CRAT

65. solute carrier (docosenoylcarnitine(11))
   docosenoylcarnitine(11) [endoplasmic reticulum] + L-carnitine [cytosol] <-> docosenoylcarnitine(11) [cytosol] + L-carnitine [endoplasmic reticulum]
   Genes: SLC22A5

66. carnitine O-acetyltransferase ((11Z)-docosenoyl-CoA), EC 2.3.1.7
   (11Z)-docosenoyl-CoA + L-carnitine <-> CoA + docosenoylcarnitine(11)  (endoplasmic reticulum)
   Genes: CRAT

67. solute carrier (L-carnitine)
   L-carnitine [cytosol] + octadecatrienoylcarnitine [endoplasmic reticulum] <-> L-carnitine [endoplasmic reticulum] + octadecatrienoylcarnitine [cytosol]
   Genes: SLC22A5

68. carnitine O-acetyltransferase (octadecatrienoylcarnitine), EC 2.3.1.7
   CoA + octadecatrienoylcarnitine <-> L-carnitine + linolenoyl-CoA  (endoplasmic reticulum)
   Genes: CRAT

69. solute carrier ((6Z,9Z,12Z,15Z)-octadecatetraenoylcarnitine)
   (6Z,9Z,12Z,15Z)-octadecatetraenoylcarnitine [cytosol] + L-carnitine [endoplasmic reticulum] <-> (6Z,9Z,12Z,15Z)-octadecatetraenoylcarnitine [endoplasmic reticulum] + L-carnitine [cytosol]
   Genes: SLC22A5
   MetaNetX MNXR158584

70. carnitine O-acetyltransferase ((6Z,9Z,12Z,15Z)-octadecatetraenoyl-CoA), EC 2.3.1.7
   (6Z,9Z,12Z,15Z)-octadecatetraenoyl-CoA + L-carnitine <-> (6Z,9Z,12Z,15Z)-octadecatetraenoylcarnitine + CoA  (endoplasmic reticulum)
   Genes: CRAT
   MetaNetX MNXR104602

71. solute carrier ((8Z,11Z,14Z,17Z)-eicosatetraenoylcarnitine)
   (8Z,11Z,14Z,17Z)-eicosatetraenoylcarnitine [cytosol] + L-carnitine [endoplasmic reticulum] <-> (8Z,11Z,14Z,17Z)-eicosatetraenoylcarnitine [endoplasmic reticulum] + L-carnitine [cytosol]
   Genes: SLC22A5

72. carnitine O-acetyltransferase ((8Z,11Z,14Z,17Z)-eicosatetraenoyl-CoA), EC 2.3.1.7
   (8Z,11Z,14Z,17Z)-eicosatetraenoyl-CoA + L-carnitine <-> (8Z,11Z,14Z,17Z)-eicosatetraenoylcarnitine + CoA  (endoplasmic reticulum)
   Genes: CRAT

73. solute carrier ((5Z,8Z,11Z,14Z,17Z)-eicosapentaenoylcarnitine)
   (5Z,8Z,11Z,14Z,17Z)-eicosapentaenoylcarnitine [cytosol] + L-carnitine [endoplasmic reticulum] <-> (5Z,8Z,11Z,14Z,17Z)-eicosapentaenoylcarnitine [endoplasmic reticulum] + L-carnitine [cytosol]
   Genes: SLC22A5

74. carnitine O-acetyltransferase ((5Z,8Z,11Z,14Z,17Z)-eicosapentaenoyl-CoA), EC 2.3.1.7
   (5Z,8Z,11Z,14Z,17Z)-eicosapentaenoyl-CoA + L-carnitine <-> (5Z,8Z,11Z,14Z,17Z)-eicosapentaenoylcarnitine + CoA  (endoplasmic reticulum)
   Genes: CRAT

75. solute carrier ((7Z,10Z,13Z,16Z,19Z)-docosapentaenoylcarnitine)
   (7Z,10Z,13Z,16Z,19Z)-docosapentaenoylcarnitine [cytosol] + L-carnitine [endoplasmic reticulum] <-> (7Z,10Z,13Z,16Z,19Z)-docosapentaenoylcarnitine [endoplasmic reticulum] + L-carnitine [cytosol]
   Genes: SLC22A5
   MetaNetX MNXR158587

76. carnitine O-acetyltransferase ((7Z,10Z,13Z,16Z,19Z)-docosapentaenoyl-CoA), EC 2.3.1.7
   (7Z,10Z,13Z,16Z,19Z)-docosapentaenoyl-CoA + L-carnitine <-> (7Z,10Z,13Z,16Z,19Z)-docosapentaenoylcarnitine + CoA  (endoplasmic reticulum)
   Genes: CRAT
   MetaNetX MNXR96771

77. solute carrier (docosahexaenoylcarnitine)
   docosahexaenoylcarnitine [endoplasmic reticulum] + L-carnitine [cytosol] <-> docosahexaenoylcarnitine [cytosol] + L-carnitine [endoplasmic reticulum]
   Genes: SLC22A5
   MetaNetX MNXR158588

78. carnitine O-acetyltransferase ((4Z,7Z,10Z,13Z,16Z,19Z)-docosahexaenoyl-CoA), EC 2.3.1.7
   (4Z,7Z,10Z,13Z,16Z,19Z)-docosahexaenoyl-CoA + L-carnitine <-> CoA + docosahexaenoylcarnitine  (endoplasmic reticulum)
   Genes: CRAT
   MetaNetX MNXR96403

79. solute carrier ((11Z,14Z,17Z)-eicosatrienoylcarnitine)
   (11Z,14Z,17Z)-eicosatrienoylcarnitine [cytosol] + L-carnitine [endoplasmic reticulum] <-> (11Z,14Z,17Z)-eicosatrienoylcarnitine [endoplasmic reticulum] + L-carnitine [cytosol]
   Genes: SLC22A5

80. carnitine O-acetyltransferase ((11Z,14Z,17Z)-eicosatrienoyl-CoA), EC 2.3.1.7
   (11Z,14Z,17Z)-eicosatrienoyl-CoA + L-carnitine <-> (11Z,14Z,17Z)-eicosatrienoylcarnitine + CoA  (endoplasmic reticulum)
   Genes: CRAT

81. solute carrier (13,16,19-docosatrienoylcarnitine)
   13,16,19-docosatrienoylcarnitine [cytosol] + L-carnitine [endoplasmic reticulum] <-> 13,16,19-docosatrienoylcarnitine [endoplasmic reticulum] + L-carnitine [cytosol]
   Genes: SLC22A5

82. carnitine O-acetyltransferase (13,16,19-docosatrienoyl-CoA), EC 2.3.1.7
   13,16,19-docosatrienoyl-CoA + L-carnitine <-> 13,16,19-docosatrienoylcarnitine + CoA  (endoplasmic reticulum)
   Genes: CRAT

83. solute carrier (10,13,16,19-docosatetraenoylcarnitine)
   10,13,16,19-docosatetraenoylcarnitine [cytosol] + L-carnitine [endoplasmic reticulum] <-> 10,13,16,19-docosatetraenoylcarnitine [endoplasmic reticulum] + L-carnitine [cytosol]
   Genes: SLC22A5

84. carnitine O-acetyltransferase (10,13,16,19-docosatetraenoyl-CoA), EC 2.3.1.7
   10,13,16,19-docosatetraenoyl-CoA + L-carnitine <-> 10,13,16,19-docosatetraenoylcarnitine + CoA  (endoplasmic reticulum)
   Genes: CRAT

85. solute carrier (12,15,18,21-tetracosatetraenoylcarnitine)
   12,15,18,21-tetracosatetraenoylcarnitine [cytosol] + L-carnitine [endoplasmic reticulum] <-> 12,15,18,21-tetracosatetraenoylcarnitine [endoplasmic reticulum] + L-carnitine [cytosol]
   Genes: SLC22A5

86. carnitine O-acetyltransferase (12,15,18,21-tetracosatetraenoyl-CoA), EC 2.3.1.7
   12,15,18,21-tetracosatetraenoyl-CoA + L-carnitine <-> 12,15,18,21-tetracosatetraenoylcarnitine + CoA  (endoplasmic reticulum)
   Genes: CRAT

87. solute carrier (L-carnitine)
   L-carnitine [cytosol] + linoleic-carnitine [endoplasmic reticulum] <-> L-carnitine [endoplasmic reticulum] + linoleic-carnitine [cytosol]
   Genes: SLC22A5
   MetaNetX MNXR105419

88. palmitoyl-CoA:L-carnitine O-palmitoyltransferase, EC 2.3.1.7
   CoA + linoleic-carnitine <-> L-carnitine + linoleoyl-CoA  (endoplasmic reticulum)
   Genes: CRAT
   MetaNetX MNXR101105

89. solute carrier (gamma-linolenoylcarnitine)
   gamma-linolenoylcarnitine [endoplasmic reticulum] + L-carnitine [cytosol] <-> gamma-linolenoylcarnitine [cytosol] + L-carnitine [endoplasmic reticulum]
   Genes: SLC22A5
   MetaNetX MNXR155037

90. carnitine O-acetyltransferase (gamma-linolenoylcarnitine), EC 2.3.1.7
   CoA + gamma-linolenoylcarnitine <-> gamma-linolenoyl-CoA + L-carnitine  (endoplasmic reticulum)
   Genes: CRAT
   MetaNetX MNXR101112

91. solute carrier (eicosatrienoylcarnitine)
   eicosatrienoylcarnitine [endoplasmic reticulum] + L-carnitine [cytosol] <-> eicosatrienoylcarnitine [cytosol] + L-carnitine [endoplasmic reticulum]
   Genes: SLC22A5

92. carnitine O-acetyltransferase (eicosatrienoylcarnitine), EC 2.3.1.7
   CoA + eicosatrienoylcarnitine <-> dihomo-gamma-linolenoyl-CoA + L-carnitine  (endoplasmic reticulum)
   Genes: CRAT

93. solute carrier (arachidonyl-carnitine)
   arachidonyl-carnitine [endoplasmic reticulum] + L-carnitine [cytosol] <-> arachidonyl-carnitine [cytosol] + L-carnitine [endoplasmic reticulum]
   Genes: SLC22A5
   MetaNetX MNXR105421

94. palmitoyl-CoA:L-carnitine O-palmitoyltransferase, EC 2.3.1.7
   arachidonyl-carnitine + CoA <-> arachidonoyl-CoA + L-carnitine  (endoplasmic reticulum)
   Genes: CRAT
   MetaNetX MNXR96400

95. solute carrier (L-carnitine)
   L-carnitine [cytosol] + docosatetraenoylcarnitine [endoplasmic reticulum] <-> L-carnitine [endoplasmic reticulum] + docosatetraenoylcarnitine [cytosol]
   Genes: SLC22A5
   MetaNetX MNXR158597

96. carnitine O-acetyltransferase ((7Z,10Z,13Z,16Z)-docosatetraenoyl-CoA), EC 2.3.1.7
   (7Z,10Z,13Z,16Z)-docosatetraenoyl-CoA + L-carnitine <-> CoA + docosatetraenoylcarnitine  (endoplasmic reticulum)
   Genes: CRAT

97. solute carrier ((4Z,7Z,10Z,13Z,16Z)-docosapentaenoylcarnitine)
   (4Z,7Z,10Z,13Z,16Z)-docosapentaenoylcarnitine [cytosol] + L-carnitine [endoplasmic reticulum] <-> (4Z,7Z,10Z,13Z,16Z)-docosapentaenoylcarnitine [endoplasmic reticulum] + L-carnitine [cytosol]
   Genes: SLC22A5
   MetaNetX MNXR158597

98. carnitine O-acetyltransferase ((4Z,7Z,10Z,13Z,16Z)-docosapentaenoyl-CoA), EC 2.3.1.7
   (4Z,7Z,10Z,13Z,16Z)-docosapentaenoyl-CoA + L-carnitine <-> (4Z,7Z,10Z,13Z,16Z)-docosapentaenoylcarnitine + CoA  (endoplasmic reticulum)
   Genes: CRAT
   MetaNetX MNXR97196

99. solute carrier (eicosadienoylcarnitine)
   eicosadienoylcarnitine [endoplasmic reticulum] + L-carnitine [cytosol] <-> eicosadienoylcarnitine [cytosol] + L-carnitine [endoplasmic reticulum]
   Genes: SLC22A5
   MetaNetX MNXR158599

100. carnitine O-acetyltransferase ((11Z,14Z)-eicosadienoyl-CoA), EC 2.3.1.7
   (11Z,14Z)-eicosadienoyl-CoA + L-carnitine <-> CoA + eicosadienoylcarnitine  (endoplasmic reticulum)
   Genes: CRAT
   MetaNetX MNXR158598

101. solute carrier ((13Z,16Z)-docosadienoylcarnitine)
   (13Z,16Z)-docosadienoylcarnitine [cytosol] + L-carnitine [endoplasmic reticulum] <-> (13Z,16Z)-docosadienoylcarnitine [endoplasmic reticulum] + L-carnitine [cytosol]
   Genes: SLC22A5

102. carnitine O-acetyltransferase ((13Z,16Z)-docosadienoyl-CoA), EC 2.3.1.7
   (13Z,16Z)-docosadienoyl-CoA + L-carnitine <-> (13Z,16Z)-docosadienoylcarnitine + CoA + H+  (endoplasmic reticulum)
   Genes: CRAT

103. solute carrier (10,13,16-docosatrienoylcarnitine)
   10,13,16-docosatrienoylcarnitine [cytosol] + L-carnitine [endoplasmic reticulum] <-> 10,13,16-docosatrienoylcarnitine [endoplasmic reticulum] + L-carnitine [cytosol]
   Genes: SLC22A5

104. carnitine O-acetyltransferase (10,13,16-docosatrienoyl-CoA), EC 2.3.1.7
   10,13,16-docosatrienoyl-CoA + L-carnitine <-> 10,13,16-docosatrienoylcarnitine + CoA  (endoplasmic reticulum)
   Genes: CRAT

105. carnitine O-palmitoyltransferase (tricosanoylcarnitine), EC 2.3.1.21
   CoA + tricosanoylcarnitine <-> L-carnitine + tricosanoyl-CoA  (cytosol)
   Genes: CPT1A or CPT1C or CPT1B

106. solute carrier (L-carnitine)
   L-carnitine [cytosol] + tricosanoylcarnitine [endoplasmic reticulum] <-> L-carnitine [endoplasmic reticulum] + tricosanoylcarnitine [cytosol]
   Genes: SLC22A5

107. carnitine O-acetyltransferase (tricosanoylcarnitine), EC 2.3.1.7
   CoA + tricosanoylcarnitine <-> L-carnitine + tricosanoyl-CoA  (endoplasmic reticulum)
   Genes: CRAT

108. solute carrier (L-carnitine)
   L-carnitine [cytosol] + tetracosanoylcarnitine [endoplasmic reticulum] <-> L-carnitine [endoplasmic reticulum] + tetracosanoylcarnitine [cytosol]
   Genes: SLC22A5

109. carnitine O-acetyltransferase (tetracosanoylcarnitine), EC 2.3.1.7
   CoA + tetracosanoylcarnitine <-> L-carnitine + tetracosanoyl-CoA  (endoplasmic reticulum)
   Genes: CRAT
   MetaNetX MNXR101063

110. solute carrier ((15Z)-tetracosenoylcarnitine)
   (15Z)-tetracosenoylcarnitine [cytosol] + L-carnitine [endoplasmic reticulum] <-> (15Z)-tetracosenoylcarnitine [endoplasmic reticulum] + L-carnitine [cytosol]
   Genes: SLC22A5

111. carnitine O-acetyltransferase ((15Z)-tetracosenoyl-CoA), EC 2.3.1.7
   (15Z)-tetracosenoyl-CoA + L-carnitine <-> (15Z)-tetracosenoylcarnitine + CoA  (endoplasmic reticulum)
   Genes: CRAT

112. carnitine O-palmitoyltransferase (tetracosanoylcarnitine), EC 2.3.1.21
   CoA + tetracosanoylcarnitine <-> L-carnitine + tetracosanoyl-CoA  (cytosol)
   Genes: CPT1A or CPT1C or CPT1B
   MetaNetX MNXR101063

113. carnitine O-palmitoyltransferase ((15Z)-tetracosenoyl-CoA), EC 2.3.1.21
   (15Z)-tetracosenoyl-CoA + L-carnitine <-> (15Z)-tetracosenoylcarnitine + CoA  (cytosol)
   Genes: CPT1A or CPT1C or CPT1B

114. carnitine O-palmitoyltransferase (hexacosanoylcarnitine), EC 2.3.1.21
   CoA + hexacosanoylcarnitine <-> hexacosanoyl-CoA + L-carnitine  (cytosol)
   Genes: CPT1A or CPT1C or CPT1B
   MetaNetX MNXR100616

115. solute carrier (hexacosanoylcarnitine)
   hexacosanoylcarnitine [endoplasmic reticulum] + L-carnitine [cytosol] <-> hexacosanoylcarnitine [cytosol] + L-carnitine [endoplasmic reticulum]
   Genes: SLC22A5

116. carnitine O-acetyltransferase (hexacosanoylcarnitine), EC 2.3.1.7
   CoA + hexacosanoylcarnitine <-> hexacosanoyl-CoA + L-carnitine  (endoplasmic reticulum)
   Genes: CRAT
   MetaNetX MNXR100616

117. solute carrier (hexacosenoylcarnitine)
   hexacosenoylcarnitine [endoplasmic reticulum] + L-carnitine [cytosol] <-> hexacosenoylcarnitine [cytosol] + L-carnitine [endoplasmic reticulum]
   Genes: SLC22A5

118. carnitine O-palmitoyltransferase (hexacosenoylcarnitine), EC 2.3.1.21
   CoA + hexacosenoylcarnitine <-> hexacosenoyl-CoA + L-carnitine  (cytosol)
   Genes: CPT1A or CPT1C or CPT1B

119. carnitine O-palmitoyltransferase ((9Z,12Z,15Z,18Z,21Z)-tetracosapentaenoyl-CoA), EC 2.3.1.21
   (9Z,12Z,15Z,18Z,21Z)-tetracosapentaenoyl-CoA + L-carnitine <-> (9Z,12Z,15Z,18Z,21Z)-tetracosapentaenoylcarnitine + CoA  (cytosol)
   Genes: CPT1A or CPT1C or CPT1B
   MetaNetX MNXR104785

120. solute carrier ((9Z,12Z,15Z,18Z,21Z)-tetracosapentaenoylcarnitine)
   (9Z,12Z,15Z,18Z,21Z)-tetracosapentaenoylcarnitine [cytosol] + L-carnitine [endoplasmic reticulum] <-> (9Z,12Z,15Z,18Z,21Z)-tetracosapentaenoylcarnitine [endoplasmic reticulum] + L-carnitine [cytosol]
   Genes: SLC22A5

121. carnitine O-acetyltransferase ((9Z,12Z,15Z,18Z,21Z)-tetracosapentaenoyl-CoA), EC 2.3.1.7
   (9Z,12Z,15Z,18Z,21Z)-tetracosapentaenoyl-CoA + L-carnitine <-> (9Z,12Z,15Z,18Z,21Z)-tetracosapentaenoylcarnitine + CoA  (endoplasmic reticulum)
   Genes: CRAT
   MetaNetX MNXR104785

122. carnitine O-palmitoyltransferase ((9Z,12Z,15Z,18Z)-tetracosatetraenoyl-CoA), EC 2.3.1.21
   (9Z,12Z,15Z,18Z)-tetracosatetraenoyl-CoA + L-carnitine <-> (9Z,12Z,15Z,18Z)-tetracosatetraenoylcarnitine + CoA  (cytosol)
   Genes: CPT1A or CPT1B

123. solute carrier ((9Z,12Z,15Z,18Z)-tetracosatetraenoylcarnitine)
   (9Z,12Z,15Z,18Z)-tetracosatetraenoylcarnitine [cytosol] + L-carnitine [endoplasmic reticulum] <-> (9Z,12Z,15Z,18Z)-tetracosatetraenoylcarnitine [endoplasmic reticulum] + L-carnitine [cytosol]
   Genes: SLC22A5

124. carnitine O-acetyltransferase ((9Z,12Z,15Z,18Z)-tetracosatetraenoyl-CoA), EC 2.3.1.7
   (9Z,12Z,15Z,18Z)-tetracosatetraenoyl-CoA + L-carnitine <-> (9Z,12Z,15Z,18Z)-tetracosatetraenoylcarnitine + CoA  (endoplasmic reticulum)
   Genes: CRAT

125. carnitine O-palmitoyltransferase ((6Z,9Z,12Z,15Z,18Z)-tetracosapentaenoyl-CoA), EC 2.3.1.21
   (6Z,9Z,12Z,15Z,18Z)-tetracosapentaenoyl-CoA + L-carnitine <-> (6Z,9Z,12Z,15Z,18Z)-tetracosapentaenoylcarnitine + CoA  (cytosol)
   Genes: CPT1A or CPT1C or CPT1B
   MetaNetX MNXR104789

126. solute carrier ((6Z,9Z,12Z,15Z,18Z)-tetracosapentaenoylcarnitine)
   (6Z,9Z,12Z,15Z,18Z)-tetracosapentaenoylcarnitine [cytosol] + L-carnitine [endoplasmic reticulum] <-> (6Z,9Z,12Z,15Z,18Z)-tetracosapentaenoylcarnitine [endoplasmic reticulum] + L-carnitine [cytosol]
   Genes: SLC22A5

127. carnitine O-acetyltransferase ((6Z,9Z,12Z,15Z,18Z)-tetracosapentaenoyl-CoA), EC 2.3.1.7
   (6Z,9Z,12Z,15Z,18Z)-tetracosapentaenoyl-CoA + L-carnitine <-> (6Z,9Z,12Z,15Z,18Z)-tetracosapentaenoylcarnitine + CoA  (endoplasmic reticulum)
   Genes: CRAT
   MetaNetX MNXR104789

128. carnitine O-palmitoyltransferase, EC 2.3.1.21
   (6Z,9Z,12Z,15Z,18Z,21Z)-tetracosahexaenoyl-CoA + L-carnitine <-> (6Z,9Z,12Z,15Z,18Z,21Z)-tetracosahexaenoylcarnitine + CoA  (cytosol)
   Genes: CPT1A or CPT1C or CPT1B

129. solute carrier ((6Z,9Z,12Z,15Z,18Z,21Z)-tetracosahexaenoylcarnitine)
   (6Z,9Z,12Z,15Z,18Z,21Z)-tetracosahexaenoylcarnitine [cytosol] + L-carnitine [endoplasmic reticulum] <-> (6Z,9Z,12Z,15Z,18Z,21Z)-tetracosahexaenoylcarnitine [endoplasmic reticulum] + L-carnitine [cytosol]
   Genes: SLC22A5

130. carnitine O-acetyltransferase ((6Z,9Z,12Z,15Z,18Z,21Z)-tetracosahexaenoyl-CoA), EC 2.3.1.7
   (6Z,9Z,12Z,15Z,18Z,21Z)-tetracosahexaenoyl-CoA + L-carnitine <-> (6Z,9Z,12Z,15Z,18Z,21Z)-tetracosahexaenoylcarnitine + CoA  (endoplasmic reticulum)
   Genes: CRAT

131. carnitine O-acetyltransferase (hexacosenoylcarnitine), EC 2.3.1.7
   CoA + hexacosenoylcarnitine <-> hexacosenoyl-CoA + L-carnitine  (endoplasmic reticulum)
   Genes: CRAT

Genes: SLC22A5, CRAT, SLC25A20, CPT1A, CPT1C, CPT1B

Subsystem: Carnitine shuttle (endoplasmic reticular)